Pathway: Glycine, serine and threonine metabolism - Salmonella enterica subsp. enterica serovar Heidelberg SL476
KEGG pathway seh00260
Organism: Salmonella enterica subsp. enterica serovar Heidelberg SL476 (Prokaryotes > Bacteria > Enterobacteria > Salmonella)
Projected from a reference pathway through KEGG orthologs, so not all of it need apply to this organism.
Class: Metabolism > Amino acid metabolism

Serine is derived from 3-phospho-D-glycerate, an intermediate of glycolysis, and glycine is derived from serine. Threonine is an essential amino acid, which animals cannot synthesize. In bacteria and plants, threonine is derived from aspartate.

Threonine biosynthesis, aspartate => homoserine => threonine (module M00018, complete in this genome):
Step 1: L-Aspartate => 4-Phospho-L-aspartate. ATP + L-Aspartate <=> ADP + 4-Phospho-L-aspartate (R00480, EC 2.7.2.4). Catalysed by aspartate kinase: lysC (SeHA_C4562); bifunctional aspartokinase / homoserine dehydrogenase 1: thrA (SeHA_C0002); bifunctional aspartokinase / homoserine dehydrogenase 2: metL (SeHA_C4435).
Step 2: 4-Phospho-L-aspartate => L-Aspartate 4-semialdehyde. L-Aspartate 4-semialdehyde + Orthophosphate + NADP+ <=> 4-Phospho-L-aspartate + NADPH + H+ (R02291, EC 1.2.1.11). Catalysed by aspartate-semialdehyde dehydrogenase: asd (SeHA_C3848).
Step 3: L-Aspartate 4-semialdehyde <=> L-Homoserine. L-Homoserine + NAD+ <=> L-Aspartate 4-semialdehyde + NADH + H+ (R01773, EC 1.1.1.3). Catalysed by bifunctional aspartokinase / homoserine dehydrogenase 1: thrA; bifunctional aspartokinase / homoserine dehydrogenase 2: metL. Alternatively: L-Homoserine + NADP+ <=> L-Aspartate 4-semialdehyde + NADPH + H+ (R01775, EC 1.1.1.3). Catalysed by bifunctional aspartokinase / homoserine dehydrogenase 1: thrA; bifunctional aspartokinase / homoserine dehydrogenase 2: metL.
Step 4: L-Homoserine => O-Phospho-L-homoserine. ATP + L-Homoserine <=> ADP + O-Phospho-L-homoserine (R01771, EC 2.7.1.39). Catalysed by homoserine kinase: thrB (SeHA_C0003).
Step 5: O-Phospho-L-homoserine => L-Threonine. O-Phospho-L-homoserine + H2O <=> L-Threonine + Orthophosphate (R01466, EC 4.2.3.1). Catalysed by threonine synthase: thrC (SeHA_C0004).

Serine biosynthesis, glycerate-3P => serine (module M00020, complete in this genome):
Step 1: 3-Phospho-D-glycerate <=> 3-Phosphonooxypyruvate. 3-Phospho-D-glycerate + NAD+ <=> 3-Phosphonooxypyruvate + NADH + H+ (R01513, EC 1.1.1.95). Catalysed by D-3-phosphoglycerate dehydrogenase / 2-oxoglutarate reductase: serA (SeHA_C3297).
Step 2: 3-Phosphonooxypyruvate <=> O-Phospho-L-serine. O-Phospho-L-serine + 2-Oxoglutarate <=> 3-Phosphonooxypyruvate + L-Glutamate (R04173, EC 2.6.1.52). Catalysed by phosphoserine aminotransferase: serC (SeHA_C1075).
Step 3: O-Phospho-L-serine => L-Serine. O-Phospho-L-serine + H2O <=> L-Serine + Orthophosphate (R00582, EC 3.1.3.3). Catalysed by phosphoserine phosphatase: serB (SeHA_C4988).

Glycine cleavage system (module M00621, complete in this genome):
Step 1: Glycine + Lipoylprotein <=> [Protein]-S8-aminomethyldihydrolipoyllysine + CO2 (R03425, EC 1.4.4.2). Catalysed by glycine cleavage system P protein (glycine dehydrogenase): gcvP (SeHA_C3285).
Step 2: [Protein]-S8-aminomethyldihydrolipoyllysine + Tetrahydrofolate <=> Dihydrolipoylprotein + 5,10-Methylenetetrahydrofolate + Ammonia (R04125, EC 2.1.2.10). Catalysed by glycine cleavage system T protein (aminomethyltransferase): gcvT (SeHA_C3287).
Step 3: Dihydrolipoylprotein => Lipoylprotein. Dihydrolipoylprotein + NAD+ <=> Lipoylprotein + NADH + H+ (R03815, EC 1.8.1.4). Catalysed by dihydrolipoyl dehydrogenase: lpdA (SeHA_C0168).
Step 4: From the substrate of step 2: Glycine + Tetrahydrofolate => Ammonia + 5,10-Methylenetetrahydrofolate. Glycine + Tetrahydrofolate + NAD+ <=> 5,10-Methylenetetrahydrofolate + Ammonia + CO2 + NADH + H+ (R01221, EC 1.4.1.27). Catalysed by glycine cleavage system P protein (glycine dehydrogenase): gcvP; dihydrolipoyl dehydrogenase: lpdA; glycine cleavage system T protein (aminomethyltransferase): gcvT; glycine cleavage system H protein: gcvH (SeHA_C3286).

Further reactions:
  Glycine <=> L-Serine. 5,10-Methylenetetrahydrofolate + Glycine + H2O <=> Tetrahydrofolate + L-Serine (R00945, EC 2.1.2.1). Catalysed by glycine hydroxymethyltransferase: glyA (SeHA_C2817).
  L-Serine => Pyruvate. L-Serine <=> Pyruvate + Ammonia (R00220, EC 4.3.1.17, 4.3.1.19). Catalysed by L-serine dehydratase: SeHA_C3179, SeHA_C2027, SeHA_C3535, SeHA_C2431; threonine dehydratase: tdcB (SeHA_C3539), ilvA (SeHA_C4236).
  L-Threonine <=> Glycine. L-Threonine <=> Glycine + Acetaldehyde (R00751, EC 4.1.2.48). Catalysed by threonine aldolase: ltaE (SeHA_C1032).
  Glycine <=> L-2-Amino-3-oxobutanoic acid. Acetyl-CoA + Glycine <=> CoA + L-2-Amino-3-oxobutanoic acid (R00371, EC 2.3.1.29). Catalysed by glycine C-acetyltransferase: kbl (SeHA_C4034).
  Glycine <=> L-Allothreonine. L-Allothreonine <=> Glycine + Acetaldehyde (R06171, EC 4.1.2.48). Catalysed by threonine aldolase: ltaE.
  L-Allothreonine => L-2-Amino-3-oxobutanoic acid. L-Allothreonine + NADP+ <=> L-2-Amino-3-oxobutanoic acid + NADPH + H+ (R10851, EC 1.1.1.381). Catalysed by 3-hydroxy acid dehydrogenase / malonic semialdehyde reductase: SeHA_C1682.
  L-Threonine => 2-Oxobutanoate. L-Threonine <=> 2-Oxobutanoate + Ammonia (R00996, EC 4.3.1.19). Catalysed by threonine dehydratase: tdcB, ilvA.
  L-Threonine => L-2-Amino-3-oxobutanoic acid. L-Threonine + NAD+ <=> L-2-Amino-3-oxobutanoic acid + NADH + H+ (R01465, EC 1.1.1.103). Catalysed by threonine 3-dehydrogenase: tdh (SeHA_C4033).
  L-Serine <=> D-Serine (R00589, EC 5.1.1.10). Catalysed by amino-acid racemase: SeHA_C3231.
  D-Serine <=> Pyruvate. D-Serine <=> Pyruvate + Ammonia (R00221, EC 4.3.1.18). Catalysed by D-serine dehydratase: dsdA (SeHA_C4132).
  L-Serine => Phosphatidylserine. CDP-diacylglycerol + L-Serine <=> CMP + Phosphatidylserine (R01800, EC 2.7.8.8). Catalysed by CDP-diacylglycerol---serine O-phosphatidyltransferase: pssA (SeHA_C2868).
  L-Serine => L-Tryptophan. L-Serine + Indoleglycerol phosphate <=> L-Tryptophan + D-Glyceraldehyde 3-phosphate + H2O (R02722, EC 4.2.1.20). Catalysed by tryptophan synthase alpha chain: trpA (SeHA_C1917); tryptophan synthase beta chain: trpB (SeHA_C1916).
  D-Glycerate <=> Hydroxypyruvate. D-Glycerate + NAD+ <=> Hydroxypyruvate + NADH + H+ (R01388, EC 1.1.1.81). Catalysed by glyoxylate/hydroxypyruvate/2-ketogluconate reductase: SeHA_C3969; glyoxylate/hydroxypyruvate reductase: SeHA_C1245.
  D-Glycerate <=> Hydroxypyruvate. D-Glycerate + NADP+ <=> Hydroxypyruvate + NADPH + H+ (R01392, EC 1.1.1.79, 1.1.1.81). Catalysed by glyoxylate/hydroxypyruvate/2-ketogluconate reductase: SeHA_C3969; glyoxylate/hydroxypyruvate reductase: SeHA_C1245.
  D-Glycerate => 2-Phospho-D-glycerate. D-Glycerate + ATP <=> 2-Phospho-D-glycerate + ADP (R08572, EC 2.7.1.165). Catalysed by glycerate 2-kinase: SeHA_C0632, SeHA_C3165.
  2-Phospho-D-glycerate <=> 3-Phospho-D-glycerate (R01518, EC 5.4.2.11, 5.4.2.12). Catalysed by 2,3-bisphosphoglycerate-dependent phosphoglycerate mutase: gpmA (SeHA_C0899); 2,3-bisphosphoglycerate-independent phosphoglycerate mutase: gpmI (SeHA_C4029); 2,3-bisphosphoglycerate-dependent phosphoglycerate mutase: SeHA_C4995.

Compounds on the reference map, across all species:
CO2; Ammonia; Pyruvate; Glycine; Glyoxylate; L-Aspartate; L-Serine; L-Tryptophan; L-Cysteine; Tetrahydrofolate; 2-Oxobutanoate; Choline; 5,10-Methylenetetrahydrofolate; Hydroxypyruvate; L-Threonine; 3-Phospho-D-glycerate; Sarcosine; D-Glycerate; L-Homoserine; Creatine; 5-Aminolevulinate; L-Aspartate 4-semialdehyde; Methylglyoxal; Betaine aldehyde; Guanidinoacetate; 2-Phospho-D-glycerate; Betaine; D-Serine; 1,3-Diaminopropane; O-Phospho-L-serine; N,N-Dimethylglycine; O-Phospho-L-homoserine; [Protein]-S8-aminomethyldihydrolipoyllysine; Aminoacetone; Lipoylprotein; L-Cystathionine; Phosphatidylserine; Dihydrolipoylprotein; 4-Phospho-L-aspartate; (R)-1-Aminopropan-2-ol; 3-Phosphonooxypyruvate; L-2,4-Diaminobutanoate; L-2-Amino-3-oxobutanoic acid; L-Allothreonine; Ectoine; N(gamma)-Acetyldiaminobutyrate; 5-Hydroxyectoine; N(alpha)-Acetyl-L-2,4-diaminobutyrate

Modules complete in this genome:
  Serine biosynthesis, glycerate-3P => serine (M00020)
  Threonine biosynthesis, aspartate => homoserine => threonine (M00018)
  Glycine cleavage system (M00621)

Related pathways:
  Glycolysis / Gluconeogenesis; Citrate cycle (TCA cycle); Purine metabolism; Alanine, aspartate and glutamate metabolism; Cysteine and methionine metabolism; Valine, leucine and isoleucine biosynthesis; Lysine biosynthesis; Arginine and proline metabolism; Cyanoamino acid metabolism; D-Amino acid metabolism; Glycerophospholipid metabolism; Sphingolipid metabolism; Pyruvate metabolism; Glyoxylate and dicarboxylate metabolism; Propanoate metabolism; Methane metabolism; Porphyrin metabolism; Sulfur metabolism
